AGORA 1.03 Dysgonomonas gadei ATCC BAA-286, a genome-scale metabolic model of Dysgonomonas gadei ATCC BAA-286: subsystems with one or two reactions

1. 2-Dehydro-3-deoxy-L-arabinonate hydro-lyase
   2-Dehydro-3-deoxy-L-pentonate → 2,5-Dioxopentanoate + H2O  (cytosol)
   Genes: g.3127.peg.87
2. galactarate dehydratase, EC 4.2.1.42
   D-Galactarate → 5-Dehydro-4-deoxy-D-glucarate + H2O  (cytosol)
   Genes: g.3127.peg.4110
Subsystem: Ascorbate and aldarate metabolism

1. 4 hydroxybenzoate carboxy lyase phenol forming
   4-hydroxybenzoate + H+ ⇌ CO2 + Phenol  (cytosol)
   Genes: g.3127.peg.2398
2. 4-Nitrophenyl phosphate phosphohydrolase
   4-nitrophenyl phosphate(2-) + H2O → H+ + phosphate + 4-Hydroxynitrobenzene, p-Nitrophenol  (cytosol)
   Genes: g.3127.peg.34 or g.3127.peg.1866
Subsystem: Aminobenzoate degradation

1. 6-phospho-3-hexuloisomerase
   D-arabino-6-Phospho-hex-3-ulose ⇌ D-Fructose 6-phosphate  (cytosol)
   Genes: g.3127.peg.3263
Subsystem: Methane metabolism

1. acetoin dehydrogenase complex
   (R)-Acetoin + CoA + NAD+ ⇌ acetaldehyde + Acetyl-CoA + H+ + NADH  (cytosol)
   Genes: g.3127.peg.1062 and g.3127.peg.1175 and g.3127.peg.1735 and g.3127.peg.1062
Subsystem: Butanoate metabolism

1. 8-amino-7-oxononanoate synthase, EC 2.3.1.47
   L-alanine + H+ + Pimeloyl-CoA ⇌ 8-Amino-7-oxononanoate + CO2 + CoA  (cytosol)
   Genes: g.3127.peg.3758
2. Biotinidase (Biotin), EC 3.5.1.12
   Biocytin + H2O → Biotin + L-lysinium(1+)  (cytosol)
   Genes: g.3127.peg.1644
Subsystem: Biotin metabolism

1. Glucose-1-Phosphate Thymidylyltransferase, EC 2.7.7.24
   dTTP + D-Glucose 1-phosphate + H+ → dTDP-glucose(2-) + Diphosphate  (cytosol)
   Genes: g.3127.peg.2131
2. DTDPglucose 4, 6-Dehydratase, EC 4.2.1.46
   dTDP-glucose(2-) → dTDP-4-dehydro-6-deoxy-alpha-D-glucose(2-) + H2O  (cytosol)
   Genes: g.3127.peg.4110
Subsystem: Nucleotide sugar metabolism

1. Glutamyl-tRNA synthetase, EC 6.1.1, 6.1.1.17, 6.1.1.24
   ATP + L-glutamate(1-) + tRNA (Glu) → AMP + L-Glutamyl-tRNA(Glu) + Diphosphate  (cytosol)
   Genes: g.3127.peg.1960
Subsystem: tRNA Charging

1. GTP Cyclohydrolase I, EC 3.5.4.16
   GTP + H2O → 7,8-dihydroneopterin 3-triphosphate(4-) + Formate + H+  (cytosol)
   Genes: 742766.3.peg.4147
Subsystem: Tetrahydrobiopterin metabolism

1. Hydroxymethylglutaryl CoA synthase, EC 2.3.3.10
   CoA + H+ + Hydroxymethylglutaryl-CoA ⇌ Acetoacetyl-CoA + Acetyl-CoA + H2O  (cytosol)
   Genes: g.3127.peg.3335
2. Mevalonate Kinase (ATP) Cytosol
   ATP + (R)-mevalonate → (R)-5-phosphonatomevalonate(3-) + ADP + H+  (cytosol)
   Genes: g.3127.peg.507
Subsystem: Squalene and cholesterol synthesis

1. Sialidase, Cytosol (Neu2)
   GT1b + H2O → N-acetylneuraminate + GD1b  (cytosol)
   Genes: g.3127.peg.410 or g.3127.peg.3412 or g.3127.peg.2514 or g.3127.peg.909 or g.3127.peg.1900 or g.3127.peg.522 or g.3127.peg.3052
Subsystem: O-Glycan degradation

1. Inorganic Diphosphatase, EC 3.6.1.1
   H2O + Diphosphate → H+ + 2 phosphate  (cytosol)
   Genes: g.3127.peg.1310
Subsystem: Oxidative phosphorylation

1. Retinol Dehydrogenase (All-Trans), EC 1.1.1.1, 1.1.1.105
   NAD+ + All-trans-Retinol ⇌ H+ + NADH + All-trans-Retinal  (cytosol)
   Genes: g.3127.peg.2854 or g.3127.peg.3726
Subsystem: Vitamin A metabolism

1. RE1944, EC 2.7.7.63, 6.3.1.20
   ATP + Lipoate ⇌ lipoyl-AMP(1-) + Diphosphate  (cytosol)
   Genes: g.3127.peg.1984
Subsystem: Lipoate metabolism

1. Sedoheptulose 1,7-bisphosphate 1-phosphohydrolase
   H2O + Sedoheptulose 1,7-bisphosphate → phosphate + Sedoheptulose 7-phosphate  (cytosol)
   Genes: g.3127.peg.474
Subsystem: Carbon fixation in photosynthetic organisms

1. Thioredoxin reductase (EC 1.8.1.9)
   H+ + NADPH + Oxidized thioredoxin ⇌ NADP+ + Reduced thioredoxin  (cytosol)
   Genes: g.3127.peg.1087
Subsystem: Sulfur metabolism

1. Alcohol Dehydrogenase Bile Acid Biosynthesis
   NAD+ + 5beta-cholestane-3alpha,7alpha,26-triol ⇌ H+ + NADH + 3alpha,7alpha-dihydroxy-5beta-cholestan-26-al  (cytosol)
   Genes: g.3127.peg.2854 or g.3127.peg.3726
Subsystem: Bile acid synthesis